Pathway: DNA replication - Janthinobacterium sp. Marseille
KEGG pathway mms03030
Organism: Janthinobacterium sp. Marseille (Prokaryotes > Bacteria > Betaproteobacteria > Janthinobacterium)
The steps and any description are KEGG's general ones. This genome's genes are matched to them by orthology.
Only part of this genome's gene assignments is listed here.
Class: Genetic Information Processing > Replication and repair

[Genes]
ligA (mma_2065): DNA ligase (NAD+) [K01972; EC 6.5.1.2]
dnaB (mma_1305): replicative DNA helicase [K02314; EC 5.6.2.3]
dnaG (mma_0492): DNA primase [K02316; EC 2.7.7.101]
polA (mma_0323): DNA polymerase I [K02335; EC 2.7.7.7]
dnaE1 (mma_0534): DNA polymerase III subunit alpha [K02337; EC 2.7.7.7]
dnaN (mma_0002): DNA polymerase III subunit beta [K02338; EC 2.7.7.7]
holC (mma_0669): DNA polymerase III subunit chi [K02339; EC 2.7.7.7]
holA (mma_2898): DNA polymerase III subunit delta [K02340; EC 2.7.7.7]
holB (mma_1985): DNA polymerase III subunit delta' [K02341; EC 2.7.7.7]
mma_0558: DNA polymerase III subunit epsilon [K02342; EC 2.7.7.7]
dnaQ (mma_1212): DNA polymerase III subunit epsilon [K02342; EC 2.7.7.7]
dnaX (mma_2330): DNA polymerase III subunit gamma/tau [K02343; EC 2.7.7.7]
ssb1 (mma_2227): single-strand DNA-binding protein [K03111]
ssb2 (mma_3339): single-strand DNA-binding protein [K03111]
rnhA (mma_1211): ribonuclease HI [K03469; EC 3.1.26.4]
mma_2862: ribonuclease HI [K03469; EC 3.1.26.4]
rnhB (mma_2044): ribonuclease HII [K03470; EC 3.1.26.4]
